AGORA2 Bacteroides vulgatus dnLKV7: Valine, leucine, and isoleucine metabolism
Organism: Bacteroides vulgatus dnLKV7
28 reactions and 19 genes.

- L-leucine <-> (3R)-beta-Leucine in the cytosol. (2S)-alpha-Leucine 2,3-aminomutase, encoded by C800_RS18365.
- (R)-2,3-Dihydroxy-3-methylbutanoate -> 3-methyl-2-oxobutanoate + Water in the cytosol. dihydroxy-acid dehydratase (2,3-dihydroxy-3-methylbutanoate) (EC 4.2.1.9), encoded by 1235786.3.524.peg.
- 3-Carboxy-3-hydroxy-4-methylpentanoate + Coenzyme A + proton <-> 3-methyl-2-oxobutanoate + Acetyl-CoA + Water in the cytosol. 3-methyl-2-oxobutanoate synthase (EC 2.3.3.13, 4.1.3.12), encoded by 1235786.3.3.peg.
- 2-Oxoglutarate + L-valine <-> 3-methyl-2-oxobutanoate + L-glutamate in the cytosol. Valine Transaminase (EC 2.6.1.42, 2.6.1.6), encoded by 1235786.3.3104_18.peg.
- 2-Oxoglutarate + L-isoleucine <-> 3-methyl-2-oxopentanoate + L-glutamate in the cytosol. Isoleucine Transaminase (EC 2.6.1.42), encoded by 1235786.3.3104_18.peg.
- 3-methyl-2-oxopentanoate + Coenzyme A + Nicotinamide adenine dinucleotide -> 2-methylbutanoyl-CoA(4-) + Carbon dioxide + Nicotinamide adenine dinucleotide - reduced in the cytosol. 2-oxoisovalerate dehydrogenase (acylating; 3-methyl-2-oxopentanoate) (EC 1.2.1.25), no gene assigned.
- 2-Oxoglutarate + L-leucine <-> 4-methyl-2-oxopentanoate + L-glutamate in the cytosol. Leucine Transaminase (EC 2.6.1.42, 2.6.1.6, 2.6.1.67), encoded by 1235786.3.3104_18.peg.
- 4-methyl-2-oxopentanoate + Coenzyme A + Nicotinamide adenine dinucleotide <-> Carbon dioxide + Isovaleryl-CoA + Nicotinamide adenine dinucleotide - reduced in the cytosol. 2-oxoisovalerate dehydrogenase (acylating; 4-methyl-2-oxopentaoate) (EC 1.2.1.25), no gene assigned.
- Acetyl-CoA + Water + Pyruvate -> (R)-2-Methylmalate + Coenzyme A + proton in the cytosol. citramalate synthase, encoded by 1235786.3.6.peg.
- D-erythro-3-Methylmalate + Nicotinamide adenine dinucleotide -> 2-Oxobutanoate + Carbon dioxide + Nicotinamide adenine dinucleotide - reduced in the cytosol. (2R,3S)-3-methylmalate:NAD+ oxidoreductase, encoded by 1235786.3.7.peg.
- 2-Oxobutanoate + Hydroxy ethyl Thiamin diphosphate <-> (S)-2-Aceto-2-hydroxybutanoate + Thiamine diphosphate in the cytosol. (S)-2-Aceto-2-hydroxybutanoate pyruvate-lyase (carboxylating) (EC 2.2.1.6), encoded by 1235786.3.525_6.peg or 1235786.3.526_7.peg.
- (S)-2-Aceto-2-hydroxybutanoate <-> (R)-3-Hydroxy-3-methyl-2-oxopentanoate in the cytosol. (S)-2-Aceto-2-hydroxybutanoate isomerase (EC 1.1.1.86, 5.4.99.3), encoded by (WP_005847241.1 or C800_RS17815) or (C800_RS17815 or WP_005847241.1).
- (R)-2,3-Dihydroxy-3-methylpentanoate + Nicotinamide adenine dinucleotide phosphate <-> (R)-3-Hydroxy-3-methyl-2-oxopentanoate + proton + Nicotinamide adenine dinucleotide phosphate - reduced in the cytosol. (R)-2,3-Dihydroxy-3-methylpentanoate:NADP+ oxidoreductase (EC 1.1.1.86), encoded by (WP_005847241.1 or C800_RS17815) or (WP_005847241.1 or C800_RS17815).
- (S)-2-Aceto-2-hydroxybutanoate + proton + Nicotinamide adenine dinucleotide phosphate - reduced <-> (R)-2,3-Dihydroxy-3-methylpentanoate + Nicotinamide adenine dinucleotide phosphate in the cytosol. ketol-acid reductoisomerase (2-Acetolactate) (EC 1.1.1.86), encoded by 1235786.3.528.peg.
- (R)-2,3-Dihydroxy-3-methylpentanoate -> 3-methyl-2-oxopentanoate + Water in the cytosol. Dihydroxy-acid dehydratase (2,3-dihydroxy-3-methylpentanoate) (EC 4.2.1.9), encoded by 1235786.3.524.peg.
- proton + Pyruvate + Thiamine diphosphate -> Carbon dioxide + Hydroxy ethyl Thiamin diphosphate in the cytosol. pyruvatethiamin diphosphate acetaldehydetransferase (EC 2.2.1.6), encoded by (C800_RS17825 or WP_005847237.1) and C800_RS17830.
- (S)-2-Acetolactate + Thiamine diphosphate <-> Hydroxy ethyl Thiamin diphosphate + Pyruvate in the cytosol. 2-Acetolactate pyruvate-lyase (carboxylating) (EC 2.2.1.6), encoded by 1235786.3.525_6.peg or 1235786.3.526_7.peg.
- 3-Carboxy-2-hydroxy-4-methylpentanoate + Nicotinamide adenine dinucleotide <-> 3-Carboxy-4-methyl-2-oxopentanoate + proton + Nicotinamide adenine dinucleotide - reduced in the cytosol. 3-isopropylmalate dehydrogenase (EC 1.1.1.85), encoded by 1235786.3.7.peg.
- 3-Carboxy-4-methyl-2-oxopentanoate + proton -> 4-methyl-2-oxopentanoate + Carbon dioxide in the cytosol. 2-Oxo-4-methyl-3-carboxypentanoate decarboxylation (EC 1.1.1.85), no gene assigned.
- 3-Carboxy-2-hydroxy-4-methylpentanoate <-> 2-Isopropylmaleate + Water in the cytosol. 3-isopropylmalate dehydratase (EC 4.2.1.33), encoded by 1235786.3.4_15.peg or 1235786.3.5_16.peg.
- 2-Isopropylmaleate + Water <-> 3-Carboxy-3-hydroxy-4-methylpentanoate in the cytosol. 2-isopropylmalate hydratase (EC 4.2.1.33), encoded by 1235786.3.4_15.peg or 1235786.3.5_16.peg.
- (R)-2,3-Dihydroxy-3-methylbutanoate + Nicotinamide adenine dinucleotide phosphate <-> (S)-2-Acetolactate + proton + Nicotinamide adenine dinucleotide phosphate - reduced in the cytosol. ketol-acid reductoisomerase (2,3-dihydroxy-3-methylbutanoate) (EC 1.1.1.86), encoded by 1235786.3.528.peg.
- (S)-2-Acetolactate <-> 2-Oxo-3-hydroxyisovalerate in the cytosol. (S)-2-Acetolactate isomerase (EC 5.4.99.3, 1.1.1.86), encoded by 1235786.3.528.peg.
- (R)-2,3-Dihydroxy-3-methylbutanoate + Nicotinamide adenine dinucleotide phosphate <-> 2-Oxo-3-hydroxyisovalerate + proton + Nicotinamide adenine dinucleotide phosphate - reduced in the cytosol. ketol-acid reductoisomerase (2,3-dihydroxy-3-methylbutanoate) (EC 1.1.1.86), encoded by 1235786.3.528.peg.
- 2 Water + 3 L-leucine -> Carbon dioxide + 2 Isocaproate + Isovalerate, 3-Methylbutanoate + 3 Ammonium in the cytosol. Leucine oxidation by gut bacteria, no gene assigned.
- proton + (S)-methylmalonyl-CoA(5-) -> Carbon dioxide + Propanoyl-CoA in the cytosol. Methylmalonyl Coenzyme A Decarboxylase (EC 4.1.1.9), encoded by C800_RS18175 or C800_RS18160.
- proton + L-valine <-> Carbon dioxide + Isobutylamine in the cytosol. L-Valine carboxy-lyase, encoded by C800_RS06755.
- 4 Water + 5 L-valine -> Carbon dioxide + proton + 6 Isobutyrate, 2-Methylpropanoate + 5 Ammonium in the cytosol. Valine oxidation by gut bacteria, no gene assigned.